Organism: Saccharomyces cerevisiae
Category: Metabolite Pathway / Metabolic

Steps
1. Hydrogen Ion + Glycerone phosphate + NADPH => NADP + Glycerol 3-phosphate
2. (2E)-Hexadecenoyl-CoA + Glycerol 3-phosphate => Coenzyme A + 1-palmitoylglycerol 3-phosphate; catalyst: Glycerol-3-phosphate O-acyltransferase (GPT2, SCT1)
3. Palmityl-CoA + 1-palmitoylglycerol 3-phosphate => Coenzyme A + PA(14:1(9Z)/16:0); catalyst: oleoyl-CoA: lysophosphatidate acyltransferase (LOA1, ALE1, TGL4, SLC1, TGL5)
4. Transport: PA(14:1(9Z)/16:0) [Mitochondrial Outer Membrane] => PA(14:1(9Z)/16:0) [Inner Membrane]; transporter: Ups1/Mdm35p heterodimer (UPS1, MDM35)
5. Transport: PA(14:1(9Z)/16:0) [Endoplasmic Reticulum] => PA(14:1(9Z)/16:0) [Mitochondrial Outer Membrane]; transporter: ERMES COMPLEX (MMM1, MDM12, MDM10, MDM34)
6. Cytidine triphosphate + Hydrogen Ion + PA(14:1(9Z)/16:0) => Pyrophosphate + CDP-DG(14:1(9Z)/16:0); catalyst: Phosphatidate cytidylyltransferase (CDS1, TAM41); EC 2.7.7.41
7. CDP-DG(14:1(9Z)/16:0) + Glycerol 3-phosphate => Cytidine monophosphate + PGP(14:1(9Z)/16:0) + Hydrogen Ion; catalyst: CDP-diacylglycerol--glycerol-3-phosphate 3-phosphatidyltransferase (PGS1); EC 2.7.8.5
8. Water + PGP(14:1(9Z)/16:0) => PG(14:1(9Z)/16:0) + Phosphate; catalyst: Phosphatidylglycerophosphatase GEP4, mitochondrial (GEP4); EC 3.1.3.27
9. CDP-DG(18:1(9Z)/22:0) + PG(14:1(9Z)/16:0) => Cytidine monophosphate + CL(14:1(9Z)/16:0/18:1(9Z)/22:0) + Hydrogen Ion; catalyst: Cardiolipin synthase (CMP-forming) (CRD1); EC 2.7.8.41
10. CL(14:1(9Z)/16:0/18:1(9Z)/22:0) => CL(14:1(9Z)/16:0/18:1(9Z)/22:0) (the change is not specified)
11. CL(14:1(9Z)/16:0/18:1(9Z)/22:0) => 1-MLCL(0:0/16:0/16:0/16:0); catalyst: lipase Cldp1 (CENPK1137D_3078)
12. 1-MLCL(0:0/16:0/16:0/16:0) => 2-MLCL(16:0/16:0/16:0/0:0)
13. 2-MLCL(16:0/16:0/16:0/0:0) => 2-MLCL(16:0/16:0/16:0/0:0) (the change is not specified)
14. 2-MLCL(16:0/16:0/16:0/0:0) => CL(14:1(9Z)/16:0/18:1(9Z)/22:0); catalyst: transacylase Taz1p (CENPK1137D_1833)

Proteins
Glycerol-3-phosphate O-acyltransferase 2 (GPT2, P36148); Glycerol-3-phosphate O-acyltransferase 1 (SCT1, P32784); acyl-CoA:lyso-phospholipid acyltransferase (ALE1, Q08548); Probable 1-acyl-sn-glycerol-3-phosphate acyltransferase (SLC1, P33333); Lipase 4 (TGL4, P36165); Lysophosphatidic acid:oleoyl-CoA acyltransferase 1 (LOA1, Q06508); Lipase 5 (TGL5, Q12043); CDP-diacylglycerol--glycerol-3-phosphate 3-phosphatidyltransferase (PGS1, P25578); Phosphatidate cytidylyltransferase, mitochondrial (TAM41, P53230); Phosphatidylglycerophosphatase GEP4, mitochondrial (GEP4, P38812); Protein UPS1, mitochondrial (UPS1, Q05776); Mitochondrial distribution and morphology protein 34 (MDM34, P53083); Phosphatidate cytidylyltransferase (CDS1, P38221); Mitochondrial distribution and morphology protein 35 (MDM35, O60200); Maintenance of mitochondrial morphology protein 1 (MMM1, P41800); Mitochondrial distribution and morphology protein 10 (MDM10, P18409); Mitochondrial distribution and morphology protein 12 (MDM12, Q92328); Cardiolipin synthase (CMP-forming) (CRD1, Q07560); lipase Cldp1 (CENPK1137D_3078, N1P9W4); transacylase Taz1p (CENPK1137D_1833, N1NWI7)

Metabolites
(2E)-Hexadecenoyl-CoA; 1-MLCL(0:0/16:0/16:0/16:0); 1-palmitoylglycerol 3-phosphate; 2-MLCL(16:0/16:0/16:0/0:0); CDP-DG(14:1(9Z)/16:0); CDP-DG(18:1(9Z)/22:0); CL(14:1(9Z)/16:0/18:1(9Z)/22:0); Coenzyme A; Cytidine monophosphate; Cytidine triphosphate; Glycerol 3-phosphate; Glycerone phosphate; Hydrogen Ion; NADP; NADPH; PA(14:1(9Z)/16:0); PG(14:1(9Z)/16:0); PGP(14:1(9Z)/16:0); Palmityl-CoA; Phosphate; Pyrophosphate; Water

Description
The biosynthesis of cardiolipin (CL) begins in the endoplasmic reticulum. Glycerone phosphate interacts with an NADPH resulting in the release of NADP and glycerol 3-phosphate. Glycerol 3-phosphate reacts with glycerol-3-phosphate O-acyltransferase resulting in the release of 1-acyl-sn-glycerol 3-phosphate (lysophosphatidic acid or LysoPA). The resulting compound reacts with an acyl-CoA via lysophosphatidate acyltransferase, resulting in the release of a phosphatidic acid (PA or 1,2-diacyl-sn-glycerol 3-phosphate). Phosphatidic acid is transported to the mitochondrial outer membrane. Once in, it gets transported into the mitochondrial inner membrane. The phosphatidic acid reacts with cytidine triphosphate through a phosphatidate cytidyltransferase resulting in the release of a CDP-diacylglycerol (CDP-DG). The resulting compound reacts with a glycerol 3-phosphate through a CDP-diacylglycerol-glycerol-3-phosphate 3-phosphatidyltransferase resulting in the release of cytidine monophosphate and phosphatidylglycerophosphate (PGP). PGP reacts with phosphatidylglycerophosphatase GEP4 resulting in the release of phosphatidylglycerol (PG). PG reacts with a CDP-DG through a cardiolipin synthase resulting in the release of CL and cytidine monophosphate. Cardiolipin remodelling begins with the removal of an acyl chain to form 1-monolysocardiolipin (1-MLCL) via the lipase Cld1p. This is followed by the enzyme Taz1p transferring an acyl chain from a phospholipid (e.g. phosphatidylcholine) to reform cardiolipin.

References
PMID 8196651, PMID 7961476, PMID 15210723, PMID 7476212, PMID 8789261, PMID 9169874, PMID 11544256, PMID 8196765, PMID 24374639, PMID 7608137, PMID 1332308, PMID 8972579, PMID 8203164

Pathway: Cardiolipin Biosynthesis CL(14:1(9Z)/16:0/18:1(9Z)/22:0) (SMP0010211, PW011069)